Model Exported from COBRA Toolbox (pkocabas80/iPichia2): Phospholipid Metabolism
Organism: Komagataella phaffii GS115
60 reactions and 18 genes.

1. phospholipase B (phosphatidylcholine), yeast-specific (extracellular) (pla2_2e)
   H2O + phosphatidylcholine, yeast-specific → h+ + average fatty acid + 1-acyl-sn-glycerol-3-phosphocholine, yeast-specific  (extracellular space)
   Genes: PAS_chr2-1_0466

2. phospholipase B (1-Acyl-sn-glycerol-3-phosphocholine), yeast-specific (extracellular) (plbpc_ppe2)
   H2O + 1-acyl-sn-glycerol-3-phosphocholine, yeast-specific → h+ + average fatty acid + sn-glycero-3-phosphocholine  (extracellular space)
   Genes: PAS_chr4_0153

3. inositol-1,3,4,5-triphosphate 6-kinase, nucleus (MI1345PKn)
   ATP + 1d-myo-inositol 1,3,4,5-tetrakisphosphate → ADP + h+ + 1d-myo-inositol 1,3,4,5,6-pentakisphosphate  (nucleus)

4. CDP-Diacylglycerol synthetase, yeast-specific, mitochondrial (DASYNm_PP)
   h+ + CTP + phosphatidate, yeast-specific ⇌ diphosphate + cdp-diacylglycerol  (mitochondrion)

5. phosphatidylserine synthase, yeast-specific, mitochondrial (PSERSm_PP)
   l-serine + cdp-diacylglycerol → h+ + CMP + phosphatidylserine, yeast-specific  (mitochondrion)

6. phosphatidylserine decarboxylase, yeast-specific, mitochondrial (PSERDm_PP)
   h+ + phosphatidylserine, yeast-specific → CO2 + phosphatidylethanolamine, yeast-specific  (mitochondrion)
   Genes: PAS_chr1-4_0019

7. CDP-diacylglycerol--serine O-phosphatidyltransferae, yeast-specific, mitochondrial (CDPDGPm_PP)
   glycerol 3-phosphate + cdp-diacylglycerol ⇌ h+ + CMP + phosphatidylglycerophosphate, yeast-specific  (mitochondrion)
   Genes: PAS_chr1-3_0238

8. phosphatidylglycerol phosphate phosphatase A, yeast-specific, mitochondrial (PGPPAm_PP)
   H2O + phosphatidylglycerophosphate, yeast-specific → phosphate + phosphatidylglycerol, yeast-specific  (mitochondrion)
   Genes: PAS_chr1-4_0572

9. cardiolipin synthase, yeast-specific, mitochondrial (CLPNSm_PP)
   cdp-diacylglycerol + phosphatidylglycerol, yeast-specific → h+ + CMP + cardiolipin, yeast-specific  (mitochondrion)

10. cardiolipin acylhydrolase (CLPNAH)
   H2O + cardiolipin, yeast-specific → h+ + monolysocardiolipin + average fatty acid  (mitochondrion)

11. monolysocardiolipin acyltransferase (MLCLPNAT)
   average acyl-coa + monolysocardiolipin → CoA + cardiolipin, yeast-specific  (mitochondrion)

12. phospholipase B (phosphatidylinositol), yeast-specific (extracellular) (PLBP1I_PPe)
   2 H2O + phosphatidyl-1d-myo-inositol, yeast-specific → 2 h+ + 2 average fatty acid + sn-glycero-3-phospho-1-inositol  (extracellular space)

13. alkaline phosphatase (ALKP), EC 3.1.3, 3.1.3.1, 3.1.3.2
   H2O + dihydroxyacetone phosphate → phosphate + dihydroxyacetone  (cytosol)

14. alkaline phosphatase (ALKPv)
   H2O + dihydroxyacetone phosphate → phosphate + dihydroxyacetone  (vacuole)
   Genes: PAS_chr2-2_0084

15. phosphatidylserine decarboxylase, yeast-specific, vacuolar (PSERDv_PP)
   h+ + phosphatidylserine, yeast-specific → CO2 + phosphatidylethanolamine, yeast-specific  (vacuole)

16. diacylglycerol pyrophosphate phosphatase, yeast-specific (DAGPYPer_PP)
   H2O + phosphatidate, yeast-specific → phosphate + 1,2-diacylglycerol, yeast-specific  (endoplasmic reticulum)

17. glycerol 3-phosphate acyltransferase (glycerone phosphate), yeast-specific (GAT2_PP)
   dihydroxyacetone phosphate + average acyl-coa → CoA + 1-acyl-glycerone 3-phosphate, yeast-specific  (cytosol)

18. acyldihydroxyacetonephosphate reductase, yeast-specific (ADHAPR_PP)
   h+ + NADPH + 1-acyl-glycerone 3-phosphate, yeast-specific → NADP+ + 1-acyl-sn-glycerol 3-phosphate  (cytosol)
   Genes: PAS_chr2-2_0063

19. 1-acyl-sn-glycero-3-phosphoglycerol O-acyltransferase (AGPGS)
   glycerol 3-phosphate + 1-acyl-sn-glycerol 3-phosphate → phosphate + 1-acyl-sn-glycero-3-phosphoglycerol  (cytosol) Closed in the default model.

20. acyl-CoA:1-acyl-sn-glycero-3-phosphoglycerol O-acyltransferase (AGPGAT)
   average acyl-coa + 1-acyl-sn-glycero-3-phosphoglycerol ⇌ CoA + phosphatidylglycerol, yeast-specific  (cytosol)

21. Phosphatidylglycerol cholinephosphohydrolase (PGH)
   H2O + phosphatidylglycerol, yeast-specific → h+ + glycerol 3-phosphate + 1,2-diacylglycerol, yeast-specific  (cytosol)

22. Diacylglycerol acyl-hydrolase (DAGL_PP)
   H2O + 1,2-diacylglycerol, yeast-specific → h+ + average fatty acid + monoacylglycerol  (cytosol)
   Genes: PAS_chr1-1_0465

23. Monoacylglycerol hydrolase (MAGL_PP)
   H2O + monoacylglycerol → h+ + glycerol + average fatty acid  (cytosol)

24. S-adenosyl-L-methionine:1,2-diacyl-sn-glycerol 3-amino-3-carboxypropyltransferase (DAHSS)
   s-adenosyl-l-methionine + 1,2-diacylglycerol, yeast-specific → h+ + 5-methylthioadenosine + diacylglycerylhomoserine  (cytosol)

25. diacylglycerol cholinephosphotransferase, yeast-specific (DAGCPT_PP)
   1,2-diacylglycerol, yeast-specific + cdp-choline → h+ + CMP + phosphatidylcholine, yeast-specific  (cytosol)

26. phospholipase A2 (pla2_2)
   H2O + phosphatidylcholine, yeast-specific → h+ + average fatty acid + 1-acyl-sn-glycerol-3-phosphocholine, yeast-specific  (cytosol)
   Genes: PAS_chr4_0153

27. lysophospholipase (LPASE)
   H2O + 1-acyl-sn-glycerol-3-phosphocholine, yeast-specific → h+ + sn-glycero-3-phosphocholine + average fatty acid  (cytosol)
   Genes: PAS_chr4_0153

28. Lyso-phosphatidylcholine acyltransferase acyltransferase, yeast-specific (LPCAT_PP)
   average acyl-coa + 1-acyl-sn-glycerol-3-phosphocholine, yeast-specific → CoA + phosphatidylcholine, yeast-specific  (cytosol)

29. pyruvate carboxylase (PCH)
   H2O + phosphatidylcholine, yeast-specific → h+ + choline phosphate + 1,2-diacylglycerol, yeast-specific  (cytosol)

30. Ethanolaminephosphotransferase, yeast-specific (ETHAPT_PP)
   1,2-diacylglycerol, yeast-specific + cdp-ethanolamine ⇌ h+ + CMP + phosphatidylethanolamine, yeast-specific  (cytosol)

31. Phosphlipase A (phosphatidylethanolamine) (plipa2)
   H2O + phosphatidylethanolamine, yeast-specific → h+ + average fatty acid + 1-acyl-sn-glycero-3-phosphoethanolamine  (cytosol)

32. Lysophospholipase L (acyl-glycerophosphoethanolamine) (lplipa2)
   H2O + 1-acyl-sn-glycero-3-phosphoethanolamine → h+ + average fatty acid + sn-glycero-3-phosphoethanolamine  (cytosol)
   Genes: PAS_chr4_0153

33. Glycerophosphodiester phosphodiesterase (Glycerophosphoethanolamine) (GPDDA2), EC 3.1.4.2, 3.1.4.46
   H2O + sn-glycero-3-phosphoethanolamine → h+ + glycerol 3-phosphate + ethanolamine  (cytosol)
   Genes: PAS_chr2-2_0314

34. Ethanolamine kinase (ETHAK), EC 2.7.1.82
   ATP + ethanolamine → h+ + ADP + ethanolamine phosphate  (cytosol)
   Genes: PAS_chr1-4_0390

35. phosphoethanolamine cytidyltransferase (PETHCT), EC 2.7.7.14
   h+ + CTP + ethanolamine phosphate → diphosphate + cdp-ethanolamine  (cytosol)
   Genes: PAS_chr4_0408

36. glycerol 3-phosphate acyltransferase (glycerol 3-phosphate), yeast-specific (GAT1_PP)
   glycerol 3-phosphate + average acyl-coa → CoA + 1-acyl-sn-glycerol 3-phosphate  (cytosol)

37. 1-Acyl-glycerol-3-phosphate acyltransferase, yeast-specific (AGAT_PP)
   average acyl-coa + 1-acyl-sn-glycerol 3-phosphate → CoA + phosphatidate, yeast-specific  (cytosol)

38. phosphatidate kinase, yeast-specific (PAK_PP)
   ATP + phosphatidate, yeast-specific → ADP + diacylglycerol pyrophosphate, yeast-specific  (cytosol)

39. lipid phosphate phosphatase, yeast-specific (LPP_PP)
   H2O + diacylglycerol pyrophosphate, yeast-specific → h+ + phosphate + phosphatidate, yeast-specific  (cytosol)

40. diacylglycerol pyrophosphate phosphatase, yeast-specific (DAGPYP_PP)
   H2O + phosphatidate, yeast-specific → phosphate + 1,2-diacylglycerol, yeast-specific  (cytosol)

41. CDP-Diacylglycerol synthetase, yeast-specific (DASYN_PP)
   h+ + CTP + phosphatidate, yeast-specific ⇌ diphosphate + cdp-diacylglycerol  (cytosol)

42. phosphatidylinositol synthase, yeast-specific (PINOS_PP)
   myo-inositol + cdp-diacylglycerol → h+ + CMP + phosphatidyl-1d-myo-inositol, yeast-specific  (cytosol)

43. 1-phosphatidylinositol 3-kinase, yeast-specific (PIN3K_PP)
   ATP + phosphatidyl-1d-myo-inositol, yeast-specific → h+ + ADP + 1-phosphatidyl-1d-myo-inositol 3-phosphate  (cytosol)

44. phosphatidylinositol-3-phosphate 5-kinase, yeast-specfic (PI3P5K_PP)
   ATP + 1-phosphatidyl-1d-myo-inositol 3-phosphate → h+ + ADP + 1-phosphatidyl-1d-myo-inositol 3,5-bisphosphate  (cytosol)

45. phosphatidylinositol 4-kinase, yeast-specific (PIN4K_PP)
   ATP + phosphatidyl-1d-myo-inositol, yeast-specific → h+ + ADP + 1-phosphatidyl-1d-myo-inositol 4-phosphate  (cytosol)
   Genes: PAS_chr1-3_0100

46. phosphatidylinositol-4-phosphate 5-kinase, yeast-specfic (PI4P5K_PP)
   ATP + 1-phosphatidyl-1d-myo-inositol 4-phosphate → h+ + ADP + 1-phosphatidyl-d-myo-inositol 4,5-bisphosphate, yeast-specific  (cytosol)

47. 1-phosphatidylinositol-4,5-bisphosphate phosphodiesterase, yeast-specific (PI45BPP_PP)
   H2O + 1-phosphatidyl-d-myo-inositol 4,5-bisphosphate, yeast-specific → h+ + 1,2-diacylglycerol, yeast-specific + 1d-myo-inositol 1,4,5-trisphosphate  (cytosol)
   Genes: PAS_chr4_0700

48. 1-phosphatidylinositol-4,5-bisphosphate 5-phosphatase, yeast-specific (PI45BP5P)
   H2O + 1-phosphatidyl-d-myo-inositol 4,5-bisphosphate, yeast-specific → phosphate + 1-phosphatidyl-1d-myo-inositol 4-phosphate  (cytosol)
   Genes: PAS_chr1-3_0235 or PAS_chr2-1_0424 or PAS_chr2-1_0178

49. phosphatidylserine synthase, yeast-specific (PSERS_PP)
   l-serine + cdp-diacylglycerol → h+ + CMP + phosphatidylserine, yeast-specific  (cytosol)

50. Acyl-CoA:1-acyl-sn-glycero-3-phosphoethanolamine O-acyltransferase (LPEAT_PP)
   average acyl-coa + 1-acyl-sn-glycero-3-phosphoethanolamine → CoA + phosphatidylethanolamine, yeast-specific  (cytosol)

51. Phosphatidylethanolamine phosphatidohydrolase (PETH)
   H2O + phosphatidylethanolamine, yeast-specific → h+ + phosphatidate, yeast-specific + ethanolamine  (cytosol)

52. Phosphatidylethanolamine ethanolaminephosphohydrolase (PEH)
   H2O + phosphatidylethanolamine, yeast-specific → h+ + ethanolamine phosphate + 1,2-diacylglycerol, yeast-specific  (cytosol)

53. phosphatidylethanolamine N-methyltransferase, yeast-specific (PETOHM_PP)
   s-adenosyl-l-methionine + phosphatidylethanolamine, yeast-specific → h+ + s-adenosyl-l-homocysteine + phosphatidyl-n-methylethanolamine, yeast-specific  (cytosol)

54. methylene-fatty-acyl-phospholipid synthase, yeast-specific (MFAPS_PP)
   s-adenosyl-l-methionine + phosphatidyl-n-methylethanolamine, yeast-specific → h+ + s-adenosyl-l-homocysteine + phosphatidyl-n-dimethylethanolamine  (cytosol)

55. Phosphatidyl-N-methylethanolamine N-methyltransferase, yeast-specific (PMETM_PP)
   s-adenosyl-l-methionine + phosphatidyl-n-dimethylethanolamine → h+ + s-adenosyl-l-homocysteine + phosphatidylcholine, yeast-specific  (cytosol)

56. phospholipase D, yeast-specific (PLD_PP)
   H2O + phosphatidylcholine, yeast-specific → h+ + choline + phosphatidate, yeast-specific  (cytosol)

57. Choline kinase (CHOLK), EC 2.7.1.32
   ATP + choline → h+ + ADP + choline phosphate  (cytosol)
   Genes: PAS_chr1-4_0390

58. choline phosphate cytididyltransferase (CHLPCTD), EC 2.7.7.15
   h+ + CTP + choline phosphate → diphosphate + cdp-choline  (cytosol)

59. myo-inositol 1-phosphatase (MI1PP), EC 3.1.3.25
   H2O + 1d-myo-inositol 1-phosphate → phosphate + myo-inositol  (cytosol)
   Genes: PAS_chr4_0730

60. phosphatidylserine decarboxylase, yeast-specific, Golgi (PSERDg_PP)
   h+ + phosphatidylserine, yeast-specific → CO2 + phosphatidylethanolamine, yeast-specific  (Golgi apparatus)
   Genes: PAS_chr3_1127

Genes: PAS_chr1-1_0465, PAS_chr2-1_0466, PAS_chr4_0153, PAS_chr2-2_0084, PAS_chr2-2_0314, PAS_chr1-3_0238, PAS_chr1-4_0390, PAS_chr4_0730, PAS_chr4_0408, PAS_chr1-4_0572, PAS_chr4_0700, PAS_chr1-3_0235, PAS_chr2-1_0424, PAS_chr2-1_0178, PAS_chr3_1127, PAS_chr1-4_0019, PAS_chr2-2_0063, PAS_chr1-3_0100